Cardiolipin Biosynthesis CL(20:2(11Z,14Z)/22:5(4Z,7Z,10Z,13Z,16Z)/16:0/22:6(4Z,7Z,10Z,13Z,16Z,19Z)) (SMP0339984)

Organism: Mus musculus
Category: Metabolite Pathway / Metabolic

Description:
Cardiolipin (CL) is an important component of the inner mitochondrial membrane where it constitutes about 20% of the total lipid composition. It is essential for the optimal function of numerous enzymes that are involved in mitochondrial energy metabolism (Wikipedia). Cardiolipin biosynthesis occurs mainly in the mitochondria, but there also exists an alternative synthesis route for CDP-diacylglycerol that takes place in the endoplasmic reticulum. This second route may supplement this pathway. All membrane-localized enzymes are coloured dark green in the image. First, dihydroxyacetone phosphate (or glycerone phosphate) from glycolysis is used by the cytosolic enzyme glycerol-3-phosphate dehydrogenase [NAD(+)] to synthesize sn-glycerol 3-phosphate. Second, the mitochondrial outer membrane enzyme glycerol-3-phosphate acyltransferase esterifies an acyl-group to the sn-1 position of sn-glycerol 3-phosphate to form 1-acyl-sn-glycerol 3-phosphate (lysophosphatidic acid or LPA). Third, the enzyme 1-acyl-sn-glycerol-3-phosphate acyltransferase converts LPA into phosphatidic acid (PA or 1,2-diacyl-sn-glycerol 3-phosphate) by esterifying an acyl-group to the sn-2 position of the glycerol backbone. PA is then transferred to the inner mitochondrial membrane to continue cardiolipin synthesis. Fourth, magnesium-dependent phosphatidate cytidylyltransferase catalyzes the conversion of PA into CDP-diacylglycerol. Fifth, CDP-diacylglycerol--glycerol-3-phosphate 3-phosphatidyltransferase synthesizes phosphatidylglycerophosphate (PGP). Sixth, phosphatidylglycerophosphatase and protein-tyrosine phosphatase dephosphorylates PGP to form phosphatidylglycerol (PG). Last, cardiolipin synthase catalyzes the synthesis of cardiolipin by transferring a phosphatidyl group from a second CDP-diacylglycerol to PG. It requires a divalent metal cation cofactor.

Proteins:
Glycerol-3-phosphate dehydrogenase [NAD(+)], cytoplasmic (Gpd1, P13707); Glycerol-3-phosphate dehydrogenase [NAD(+)], cytoplasmic (Gpd1, Q5DTS5); 1-Acyl-sn-glycerol-3-phosphate acyltransferase epsilon (Agpat5, Q9D1E8); 1-acyl-sn-glycerol-3-phosphate acyltransferase epsilon (Agpat5, Q8CGN6); Phosphatidate cytidylyltransferase 2 (Cds2, Q99L43); Phosphatidate cytidylyltransferase 2 (Cds2, Q6NSU1); CDP-diacylglycerol--glycerol-3-phosphate 3-phosphatidyltransferase, mitochondrial (Pgs1, Q8BHF7); CDP-diacylglycerol--glycerol-3-phosphate 3-phosphatidyltransferase, mitochondrial (Pgs1, Q8R4R7); Phosphatidylglycerophosphatase and protein-tyrosine phosphatase 1 (Ptpmt1, Q66GT5); Phosphatidylglycerophosphatase and protein-tyrosine phosphatase 1 (Ptpmt1, Q9D622); Glycerol-3-phosphate acyltransferase; Cardiolipin synthase

Genes in the diagram:
Gpam, Crls1

Metabolites:
CDP-DG(16:0/22:6(4Z,7Z,10Z,13Z,16Z,19Z)); Coenzyme A; Cytidine monophosphate; Cytidine triphosphate; Dihydroxyacetone phosphate; Eicosadienoyl-CoA; Glycerol 3-phosphate; Hydrogen Ion; LysoPA(20:2(11Z,14Z)/0:0); NAD; NADH; Osbondoyl-CoA; PA(20:2(11Z,14Z)/22:5(4Z,7Z,10Z,13Z,16Z)); PG(16:0/16:0); Phosphate; Pyrophosphate; Water

Reactions among these elements:
1. Dihydroxyacetone phosphate + NADH => Glycerol 3-phosphate + NAD; catalyst: Glycerol-3-phosphate dehydrogenase [NAD(+)], cytoplasmic (Gpd1)
2. Eicosadienoyl-CoA + Glycerol 3-phosphate => Coenzyme A + LysoPA(20:2(11Z,14Z)/0:0); catalyst: Glycerol-3-phosphate acyltransferase (Gpam)
3. LysoPA(20:2(11Z,14Z)/0:0) + Osbondoyl-CoA => Coenzyme A + PA(20:2(11Z,14Z)/22:5(4Z,7Z,10Z,13Z,16Z)); catalyst: 1-Acyl-sn-glycerol-3-phosphate acyltransferase epsilon

References:
PMID 3027100, PMID 3755721, PMID 3015943, PMID 1721057, PMID 16682971, PMID 16141072